One subsystem of Path2Models BMID000000141141, a genome-scale metabolic model of Agrobacterium radiobacter (strain K84 / ATCC BAA-868): 26 reactions and 39 genes.
The model assigns no subsystems; reactions are grouped by the KEGG pathway of their KEGG reaction, so a group may be only a fragment of its pathway. Arrows are two-way because the pipeline did not curate directions.

reaction | equation | compartment | EC | gene rule | PMID
5,10-Methylenetetrahydrofolate:dUMP C-methyltransferase | (6R)-5,10-methylenetetrahydrofolate + dUMP <=> dTMP + dihydrofolate(2-) | intracellular | 2.1.1.45 | Arad_2934 or MetaCyc_GHU8_2269_MONOMER | -
5,6,7,8-tetrahydrofolate:NAD+ oxidoreductase | H(+) + NADH(2-) + dihydrofolate(2-) <=> (6S)-5,6,7,8-tetrahydrofolate + NAD(+) | intracellular | 1.5.1.3 | Arad_2910 | -
dihydrofolate:NAD+ oxidoreductase | H(+) + NADH(2-) + folate <=> dihydrofolate(2-) + NAD(+) | intracellular | 1.5.1.3 | Arad_2910 | -
5,6,7,8-tetrahydrofolate:NADP+ oxidoreductase | H(+) + dihydrofolate(2-) + NADPH <=> NADP(+) + (6S)-5,6,7,8-tetrahydrofolate | intracellular | 1.5.1.3 | Arad_2910 or MetaCyc_GHU8_2251_MONOMER | -
dihydrofolate:NADP+ oxidoreductase | H(+) + NADPH + folate <=> dihydrofolate(2-) + NADP(+) | intracellular | 1.5.1.3 | Arad_2910 | -
5-methyltetrahydrofolate:NADP+ oxidoreductase | H(+) + (6R)-5,10-methylenetetrahydrofolate + NADPH <=> 5-methyltetrahydrofolate(2-) + NADP(+) | intracellular | 1.5.1.20, 1.7.99.5 | Arad_3026 | -
5-Methyltetrahydrofolate:L-homocysteine S-methyltransferase | L-methionine zwitterion + (6S)-5,6,7,8-tetrahydrofolate <=> homocysteine zwitterion + 5-methyltetrahydrofolate(2-) | intracellular | 2.1.1.13, 2.1.1.14 | Arad_2810 or Arad_2829 or Arad_3069 or MetaCyc_GHU8_2177_MONOMER or MetaCyc_GHU8_2183_MONOMER or MetaCyc_GHU8_2376_MONOMER | -
5-methyltetrahydrofolate:NAD+ oxidoreductase | H(+) + NADH(2-) + (6R)-5,10-methylenetetrahydrofolate <=> 5-methyltetrahydrofolate(2-) + NAD(+) | intracellular | 1.5.1.20 | Arad_3026 or MetaCyc_GHU8_2342_MONOMER | -
5-methyltetrahydrofolate:ferredoxin oxidoreductase | 2 H(+) + 2 reduced ferredoxin + (6R)-5,10-methylenetetrahydrofolate <=> 2 oxidized ferredoxin + 5-methyltetrahydrofolate(2-) | intracellular | 1.5.7.1 | Arad_3026 or MetaCyc_GHU8_2342_MONOMER | -
Trimethylsulfonium:tetrahydrofolate N-methyltransferase | H(+) + 5-methyltetrahydrofolate(2-) + dimethyl sulfide <=> trimethylsulfonium + (6S)-5,6,7,8-tetrahydrofolate | intracellular | 2.1.1.19 | - | -
10-Formyltetrahydrofolate:5'-phosphoribosylglycinamide formyltransferase | H(+) + N(2)-formyl-N(1)-(5-phospho-D-ribosyl)glycinamide(2-) + (6S)-5,6,7,8-tetrahydrofolate <=> 10-formyltetrahydrofolate(2-) + N(1)-(5-phospho-D-ribosyl)glycinamide(1-) | intracellular | 2.1.2.2 | Arad_1724 or Arad_3802 or Arad_3259 or Arad_4926 or MetaCyc_GHU8_1322_MONOMER or MetaCyc_GHU8_2950_MONOMER | -
10-Formyltetrahydrofolate:5'-phosphoribosyl-5-amino-4-imidazolecarboxamide formyltransferase | 10-formyltetrahydrofolate(2-) + 5-amino-1-(5-phospho-D-ribosyl)imidazole-4-carboxamide(2-) <=> 5-formamido-1-(5-phospho-D-ribosyl)imidazole-4-carboxamide(2-) + (6S)-5,6,7,8-tetrahydrofolate | intracellular | 2.1.2.3 | Arad_4926 or Arad_1724 or Arad_3259 or Arad_3802 or MetaCyc_GHU8_3834_MONOMER | -
5,10-Methylenetetrahydrofolate:glycine hydroxymethyltransferase | (6R)-5,10-methylenetetrahydrofolate + H2O + glycine <=> L-serine + (6S)-5,6,7,8-tetrahydrofolate | intracellular | 2.1.2.1 | Arad_1752 or Arad_2525 or Arad_8372 or Arad_8379 or MetaCyc_GHU8_1347_MONOMER or MetaCyc_GHU8_2976_MONOMER | -
S-aminomethyldihydrolipoylprotein:(6S)-tetrahydrofolate aminomethyltransferase (ammonia-forming) | NH4(+) + dihydrolipoylprotein + (6R)-5,10-methylenetetrahydrofolate <=> (6S)-5,6,7,8-tetrahydrofolate + S(8)-aminomethyldihydrolipoylprotein | intracellular | 2.1.2.10 | Arad_2525 or Arad_8372 or Arad_8379 or Arad_1752 | -
10-Formyltetrahydrofolate amidohydrolase | H2O + 10-formyltetrahydrofolate(2-) <=> H(+) + formate + (6S)-5,6,7,8-tetrahydrofolate | intracellular | 3.5.1.10 | Arad_0389 or Arad_8369 or Arad_8728 or MetaCyc_GHU8_4932_MONOMER or MetaCyc_GHU8_5208_MONOMER or MetaCyc_GHU8_312_MONOMER | -
Formate:tetrahydrofolate ligase (ADP-forming) | ATP + formate + (6S)-5,6,7,8-tetrahydrofolate <=> 10-formyltetrahydrofolate(2-) + ADP + phosphate | intracellular | 3.5.4.9, 6.3.4.3 | Arad_3259 or Arad_1724 or Arad_3802 or Arad_4926 or MetaCyc_GHU8_2529_MONOMER | -
5,10-Methenyltetrahydrofolate 5-hydrolase (decyclizing) | H2O + (6R)-5,10-methenyltetrahydrofolate <=> H(+) + 10-formyltetrahydrofolate(2-) | intracellular | 3.5.4.9, 6.3.4.3 | Arad_0930 or Arad_8371 or MetaCyc_GHU8_4933_MONOMER or MetaCyc_GHU8_5209_MONOMER or MetaCyc_GHU8_728_MONOMER | -
10-Formyltetrahydrofolate:L-methionyl-tRNA N-formyltransferase | (6S)-5,6,7,8-tetrahydrofolate + N-formylmethionyl-tRNA(fMet) <=> 10-formyltetrahydrofolate(2-) + Met-tRNA(Met) | intracellular | 2.1.2.9 | Arad_0679 | -
R04326 | H2O + N(1)-(5-phospho-D-ribosyl)glycinamide(1-) + (6R)-5,10-methenyltetrahydrofolate <=> 2 H(+) + N(2)-formyl-N(1)-(5-phospho-D-ribosyl)glycinamide(2-) + (6S)-5,6,7,8-tetrahydrofolate | intracellular | 2.1.2.2 | Arad_1724 or Arad_3802 | -
5,6,7,8-tetrahydrofolate:NAD+ oxidoreductase | 2 H(+) + 2 NADH(2-) + folate <=> (6S)-5,6,7,8-tetrahydrofolate + 2 NAD(+) | intracellular | 1.5.1.3 | Arad_2910 | -
5,10-methylenetetrahydrofolate:NAD+ oxidoreductase | (6R)-5,10-methylenetetrahydrofolate + NAD(+) <=> NADH(2-) + (6R)-5,10-methenyltetrahydrofolate | intracellular | 1.5.1.15, 1.5.1.5 | Arad_0930 or Arad_8371 or MetaCyc_GHU8_5209_MONOMER | -
5,10-methylenetetrahydrofolate:NADP+ oxidoreductase | (6R)-5,10-methylenetetrahydrofolate + NADP(+) <=> (6R)-5,10-methenyltetrahydrofolate + NADPH | intracellular | 1.5.1.5 | Arad_0930 or Arad_8371 or MetaCyc_GHU8_4933_MONOMER or MetaCyc_GHU8_5209_MONOMER or MetaCyc_GHU8_728_MONOMER | -
5-Formyltetrahydrofolate cyclo-ligase (ADP-forming) | H(+) + ATP + 5-Formyltetrahydrofolate <=> H(+) + (6R)-5,10-methenyltetrahydrofolate + ADP + phosphate | intracellular | 6.3.3.2 | Arad_3708 | -
S-Aminomethyldihydrolipoylprotein:(6S)-tetrahydrofolate aminomethyltransferase (ammonia-forming) | H2O + (6R)-5,10-methenyltetrahydrofolate <=> H(+) + 5-Formyltetrahydrofolate | intracellular | 2.1.2.10 | Arad_2525 or Arad_8372 or Arad_8379 | -
5,6,7,8-tetrahydrofolate:NADP+ oxidoreductase | 2 H(+) + 2 NADPH + folate <=> 2 NADP(+) + (6S)-5,6,7,8-tetrahydrofolate | intracellular | 1.5.1.3 | Arad_2910 | -
5,10-Methylenetetrahydrofolate:D-alanine 2-hydroxymethyltransferase | D-alanine zwitterion + (6R)-5,10-methylenetetrahydrofolate + H2O <=> 2-methylserine zwitterion + (6S)-5,6,7,8-tetrahydrofolate | intracellular | 2.1.2.7 | Arad_1752 or Arad_2525 or Arad_8372 or Arad_8379 | -

Subsystem: One carbon pool by folate